ethanolamine utilization in an organism or community that the file does not name
Subsystem of Merdicola_sp001915925_corn_gapFilled_adapted (ParkinsonLab/Chicken_microbiome), a genome-scale metabolic model of an organism or community that the file does not name. It holds 5 reactions and 4 genes.

- NAD + CoA + Acetaldehyde ⇌ H+ + NADH + Acetyl-CoA in the cytosol. acetaldehyde:NAD+ oxidoreductase (CoA-acetylating) (EC 1.2.1.10), encoded by k141_432_31415_33967.
- Phosphate + Acetyl-CoA ⇌ CoA + Acetylphosphate in the cytosol. acetyl-CoA:phosphate acetyltransferase (EC 2.3.1.8), encoded by k141_1095_23677_24669.
- ATP + Acetate ⇌ ADP + Acetylphosphate in the cytosol. ATP:acetate phosphotransferase (EC 2.7.2.1), encoded by k141_1095_24703_25887.
- NAD + CoA + Butanal ⇌ H+ + NADH + Butyryl-CoA in the cytosol. butanal:NAD+ oxidoreductase (CoA-acylating) (EC 1.2.1.57), encoded by k141_432_31406_33964.
- H+ + NADH + Propanal ⇌ NAD + Optal in the cytosol. Propane-1,3-diol:NAD+ 1-oxidoreductase (EC 1.1.1.202), encoded by k141_432_31406_33964.